AGORA2 Salmonella enterica subsp enterica serovar Newport str Levine 1: genome-scale metabolic model of Salmonella enterica subsp enterica serovar Newport str Levine 1 (version 2.01)
AGORA2 reconstructs the metabolism of human-associated microbes: drafts from KBase/ModelSEED refined with the DEMETER pipeline (Heinken et al. 2023, PMID 36658342).

The model has 2364 reactions, 2142 metabolites and 1443 genes. Metabolites by compartment: cytosol 1720, extracellular space 211, periplasm 211.

Subsystems (reactions, genes):
- Transport, periplasmatic: 440, 0
- Exchange/demand reaction: 229, 114
- Glycerophospholipid metabolism: 203, 70
- Fatty acid synthesis: 131, 12
- Nucleotide interconversion: 84, 68
- Xenobiotics metabolism: 48, 41
- Arginine and proline metabolism: 45, 68
- Glycolysis/gluconeogenesis: 38, 62
- Cell wall biosynthesis: 38, 40
- Vitamin B12 metabolism: 36, 30
- Valine, leucine, and isoleucine metabolism: 34, 37
- Pyruvate metabolism: 34, 66
- Pentose phosphate pathway: 32, 51
- Reactions with no subsystem: 32, 23
- Pentose and glucuronate interconversions: 31, 53
- Lipopolysaccharide biosynthesis: 30, 32
- Methionine and cysteine metabolism: 29, 37
- Folate metabolism: 29, 32
- Fructose and mannose metabolism: 29, 60
- Ubiquinone and other terpenoid-quinone biosynthesis: 24, 19
- Tyrosine metabolism: 23, 36
- Citric acid cycle: 23, 41
- Starch and sucrose metabolism: 23, 26
- Pyrimidine synthesis: 23, 22
- Lysine metabolism: 22, 24
- Flavonoid, isoflavonoid, and polyphenol metabolism: 22, 21
- Fatty acid oxidation: 21, 19
- Glycine, serine, alanine, and threonine metabolism: 20, 38
- Phenylalanine metabolism: 20, 31
- Biotin metabolism: 19, 13
- Aminosugar metabolism: 19, 29
- NAD metabolism: 19, 30
- Histidine metabolism: 19, 26
- Terpenoid backbone biosynthesis: 19, 18
- Miscellaneous: 18, 30
- Peptide metabolism: 18, 9
- Purine catabolism: 17, 23
- Propanoate metabolism: 16, 37
- Pyrimidine catabolism: 16, 20
- Tryptophan metabolism: 16, 25
- Vitamin B2 metabolism: 15, 18
- Vitamin B6 metabolism: 14, 19
- Thiamine metabolism: 14, 20
- CoA synthesis: 13, 12
- Glyoxylate and dicarboxylate metabolism: 13, 34
- Glutathione metabolism: 13, 24
- Purine synthesis: 13, 14
- Glutamate metabolism: 12, 17
- Sulfur metabolism: 12, 20
- Alanine and aspartate metabolism: 12, 19
- Galactose metabolism: 12, 19
- Inositol phosphate metabolism: 12, 14
- Butanoate metabolism: 11, 11
- Drug metabolism: 11, 2
- Beta-alanine metabolism: 9, 17
- Ascorbate and aldarate metabolism: 9, 14
- Aminobenzoate degradation: 9, 13
- Heme synthesis: 9, 11
- Urea cycle: 8, 21
- Sphingolipid metabolism: 8, 7
- Others: 8, 11
- N-glycan degradation: 7, 8
- Plant polysaccharide degradation: 6, 4
- Nucleotide sugar metabolism: 6, 14
- Unassigned: 6, 21
- Methane metabolism: 5, 5
- Cholesterol metabolism: 5, 6
- O-glycan degradation: 5, 4
- Nucleotide salvage pathway: 4, 6
- Phenylpropanoid biosynthesis: 4, 2
- Squalene and cholesterol synthesis: 4, 7
- Geraniol degradation: 4, 9
- Nitrogen metabolism: 4, 4
- Vitamin A metabolism: 4, 10
- Zeatin biosynthesis: 3, 3
- Fluorobenzoate degradation: 3, 1
- Steroid metabolism: 3, 5
- Tetrahydrobiopterin metabolism: 3, 2
- Primary amine metabolism: 3, 3
- Bile acid metabolism: 3, 2
- Fatty acid biosynthesis: 3, 2
- Taurine and hypotaurine metabolism: 3, 7
- Selenoamino acid metabolism: 3, 5
- ROS detoxification: 3, 9
- Chlorocyclohexane and chlorobenzene degradation: 2, 1
- Toluene degradation: 2, 3
- Atrazine degradation: 2, 2
- Benzoate degradation: 2, 2
- Oxidative phosphorylation: 2, 4
- Biosynthesis of siderophore group nonribosomal peptides: 2, 3
- Nicotine degradation: 2, 2
- tRNA Charging: 2, 3
- Xylene degradation: 2, 1
- Histone phosphorylation: 2, 6
- Limonene and pinene degradation: 2, 3
- Naphthalene degradation: 2, 2
- CoA catabolism: 2, 3
- Carbon fixation pathways in prokaryotes: 1, 4
- alpha-Linolenic acid metabolism: 1, 1
- Glycine, serine and threonine metabolism: 1, 1
- Phosphonate and phosphinate metabolism: 1, 1
- Transport, extracellular: 1, 0
- C5-branched dibasic acid metabolism: 1, 2
- Inorganic ion metabolism: 1, 1
- Arachidonic acid metabolism: 1, 2
- Alkaloid synthesis: 1, 1
- D-Arginine and D-ornithine metabolism: 1, 2
- Oxalate metabolism: 1, 2
- Cyanoamino acid metabolism: 1, 3
- Aminophosphonate metabolism: 1, 2
- Lipoate metabolism: 1, 2
- Phosphatidylinositol phosphate metabolism: 1, 1
- Carbon fixation in photosynthetic organisms: 1, 1
- Isoquinoline alkaloid biosynthesis: 1, 1
- Bile acid synthesis: 1, 6